Lysine metabolism in an organism or community that the file does not name
Subsystem of MYb176 (Mvgnu/glyclact), a genome-scale metabolic model of an organism or community that the file does not name. It holds 11 reactions and 4 genes.
The model file names no subsystems; reactions are grouped by the subsystem or pathway that their identifiers have in BiGG, VMH, KEGG or MetaCyc, so a group may be only a fragment of its pathway.

- L 2 Aminoadipate 6 semialdehyde + H2O + Nicotinamide adenine dinucleotide => L 2 Aminoadipate + 2 H+ + Nicotinamide adenine dinucleotide - reduced in the cytosol. L-aminoadipate-semialdehyde dehydrogenase (NADH) (EC 1.2.1.31), no gene assigned.
- 2 Oxoadipate + L-Glutamate <=> L 2 Aminoadipate + 2-Oxoglutarate in the cytosol. 2 aminoadipate transaminase (EC 2.6.1.39), encoded by GAPJFNCP_03139.
- 5-Aminopentanoate + 2-Oxoglutarate <=> L-Glutamate + 5-Oxopentanoate in the cytosol. 5-aminopentanoate:2-oxoglutarate aminotransferase (EC 2.6.1.48), no gene assigned.
- H2O + Nicotinamide adenine dinucleotide + 5-Oxopentanoate <=> Glutarate + 2 H+ + Nicotinamide adenine dinucleotide - reduced in the cytosol. Glutarate-semialdehyde:NAD+ oxidoreductase (EC 1.2.1.20), encoded by GAPJFNCP_02672.
- ATP + Coenzyme A + Glutarate => ADP + Glutaryl-CoA mitochondria + Phosphate in the cytosol. Glutaryl-CoA synthetase (EC 6.2.1.6), encoded by GAPJFNCP_01939.
- S-Glutaryldihydrolipoamide + Coenzyme A <=> Dihydrolipoamide + Glutaryl-CoA mitochondria in the cytosol. Glutaryl CoAdihydrolipoamide S succinyltransferase (EC 2.3.1.61), no gene assigned.
- Flavin adenine dinucleotide oxidized + Glutaryl-CoA mitochondria + H+ => Crotonoyl-CoA + CO2 + Flavin adenine dinucleotide reduced in the cytosol. Glutaryl-CoA dehydrogenase (citosol) (EC 1.3.8.6, 1.3.99.7), no gene assigned.
- 1,5-Diaminopentane + 2-Oxoglutarate => L-Glutamate + H2O + H+ + Piperideine in the cytosol. Cadaverine aminotranferase, no gene assigned.
- 2 H2O + Nicotinamide adenine dinucleotide + Piperideine => 5-Aminopentanoate + H+ + Nicotinamide adenine dinucleotide - reduced in the cytosol. Piperideine dehydrogenase (EC 1.5.1), encoded by GAPJFNCP_02778.
- L-Lysine <=> D-Lysine in the cytosol. Lysine racemase (EC 5.1.1.5, 5.1.1.9), no gene assigned.
- 2 Oxoadipate + H+ + Lipoamide => S-Glutaryldihydrolipoamide + CO2 in the cytosol. 2 Oxoadipatelipoamde 2 oxidoreductase decarboxylating and acceptor succinylating (EC 1.2.4.2), no gene assigned.

Genes: GAPJFNCP_03139, GAPJFNCP_01939, GAPJFNCP_02672, GAPJFNCP_02778